Pathway: Integrated stress response (ISR) signaling pathway - Moraxella sp. DOX410
KEGG pathway mow04156
Organism: Moraxella sp. DOX410 (Prokaryotes > Bacteria > other Gammaproteobacteria > Moraxella)
Genes are placed on KEGG's reference pathway by orthology. The organism may not use every step.
Only part of this genome's gene assignments is listed here.
Class: Cellular Processes > Cell growth and death

## Genes
- dnaK (RNZ41_10625): molecular chaperone DnaK [K04043]
- groL (RNZ41_03750): chaperonin GroEL [K04077; EC 5.6.1.7]
- htpG (RNZ41_06860): molecular chaperone HtpG [K04079]
